One subsystem of Clostridioides difficile 630_GCF_000009205.2.seed (wupeng1998/PEAR), a genome-scale metabolic model of Clostridioides difficile 630: 10 reactions and 9 genes.
The model file names no subsystems; reactions are grouped by the subsystem or pathway that their identifiers have in BiGG, VMH, KEGG or MetaCyc, so a group may be only a fragment of its pathway.

1. 5-methyltetrahydrofolate:NADP+ oxidoreductase, EC 1.5.1.20
   NADP + 5-Methyltetrahydrofolate <-> NADPH + H+ + 5-10-Methylenetetrahydrofolate  (cytosol)
   Genes: KNZ77_RS03945 [WP_003436920.1]

2. 5,10-methylenetetrahydrofolate:NADP+ oxidoreductase, EC 1.5.1.5
   NADP + 5-10-Methylenetetrahydrofolate <-> NADPH + 5-10-Methenyltetrahydrofolate  (cytosol)
   Genes: WP_003432264.1

3. 5,10-Methenyltetrahydrofolate 5-hydrolase(decyclizing), EC 3.5.4.9
   H2O + 5-10-Methenyltetrahydrofolate <-> H+ + 10-Formyltetrahydrofolate  (cytosol)
   Genes: WP_003432264.1

4. 5-Formiminotetrahydrofolate ammonia-lyase (cyclizing), EC 4.3.1.4
   NH3 + 5-10-Methenyltetrahydrofolate -> 2 H+ + 5-Formiminotetrahydrofolate  (cytosol)
   Genes: KNZ77_RS03930 [WP_003432265.1]

5. rxn03005, EC 2.1.2.2
   2 H+ + Tetrahydrofolate + N-Formyl-GAR <-> H2O + 5-10-Methenyltetrahydrofolate + GAR  (cytosol)
   Genes: purN [WP_003436064.1]

6. S-Aminomethyldihydrolipoylprotein:(6S)-tetrahydrofolate aminomethyltransferase (ammonia-forming), EC 2.1.2.10
   H2O + 5-10-Methenyltetrahydrofolate <-> H+ + 5-Formyltetrahydrofolate  (cytosol)
   Genes: WP_011861660.1 or KNZ77_RS14025 [WP_003436123.1]

7. 5-Formyltetrahydrofolate cyclo-ligase (ADP-forming), EC 6.3.3.2
   ATP + 5-Formyltetrahydrofolate -> ADP + Phosphate + 5-10-Methenyltetrahydrofolate  (cytosol)
   Genes: WP_003437817.1

8. Formate:tetrahydrofolate ligase (ADP-forming), EC 6.3.4.3
   ATP + Formate + Tetrahydrofolate -> ADP + Phosphate + 10-Formyltetrahydrofolate  (cytosol)
   Genes: KNZ77_RS03925 [WP_009888533.1]

9. 5,6,7,8-Tetrahydrofolate:NADP+ oxidoreductase, EC 1.5.1.3
   NADP + Tetrahydrofolate <-> NADPH + H+ + Dihydrofolate  (cytosol)
   Genes: WP_071605626.1

10. Dihydrofolate:NADP+ oxidoreductase, EC 1.5.1.3
   NADP + Dihydrofolate <-> NADPH + H+ + Folate  (cytosol)
   Genes: WP_071605626.1

Subsystem: One carbon pool by folate